sulfoquinovose degradation I in an organism or community that the file does not name
Subsystem of B_wexlerae (DriesClose/Validation-PaRMMoSaHN), a genome-scale metabolic model of an organism or community that the file does not name. It holds 4 reactions and 6 genes.

1. sulfoquinovose isomerase (rxn48462_c0), EC 5.3.1.31
   6-deoxy-6-sulfo-D-glucopyranose <=> 6-deoxy-6-sulfo-D-fructofuranose  (cytosol)
   Genes: KMAKEL_07660

2. sulfofructose kinase (rxn41748_c0), EC 2.7.1.184
   ATP + 6-deoxy-6-sulfo-D-fructofuranose => H+ + ADP + 6-deoxy-1-O-phosphonato-6-sulfonato-D-fructofuranose  (cytosol)
   Genes: KMAKEL_03640 or KMAKEL_08460 or KMAKEL_18190

3. sulfofructosephosphate aldolase (rxn42916_c0), EC 4.1.2.57
   6-deoxy-1-O-phosphonato-6-sulfonato-D-fructofuranose => Glycerone-phosphate + 2-Hydroxy-3-oxopropane-1-sulfonate  (cytosol)
   Genes: KMAKEL_03410 or KMAKEL_08485

4. sulfolactaldehyde 3-reductase (rxn40453_c0), EC 1.1.1.373
   H+ + NADH + 2-Hydroxy-3-oxopropane-1-sulfonate => NAD + 2,3-Dihydroxypropane-1-sulfonate  (cytosol)